One subsystem of EMBL GEMs Lactobacillus antri DSM 16041, a genome-scale metabolic model of Lactobacillus antri DSM 16041: 5 reactions and 3 genes.
The model file names no subsystems; reactions are grouped by the subsystem or pathway that their identifiers have in BiGG, VMH, KEGG or MetaCyc, so a group may be only a fragment of its pathway.

reaction | equation | compartment | EC | gene rule | PMID
D-galactarte transport via proton symport, reversible | D-Galactarate [extracellular space] + H+ [extracellular space] ⇌ D-Galactarate [cytosol] + H+ [cytosol] | several | - | WP_007124545.1 | -
D-glucarate transport via proton symport, reversible | D-Glucarate [extracellular space] + H+ [extracellular space] ⇌ D-Glucarate [cytosol] + H+ [cytosol] | several | - | WP_007124545.1 | -
4-aminobutyrate/glutamate antiport | 4-Aminobutanoate [cytosol] + L-Glutamate [extracellular space] ⇌ L-Glutamate [cytosol] + 4-Aminobutanoate [extracellular space] | several | - | WP_007124147.1 | -
3-hydroxycinnamic acid transport via proton symport, reversible | 3-hydroxycinnamic acid [extracellular space] + H+ [extracellular space] ⇌ 3-hydroxycinnamic acid [cytosol] + H+ [cytosol] | several | - | WP_007123959.1 | -
3-(3-hydroxyphenyl)propionate transport via proton symport, reversible | 3-(3-hydroxy-phenyl)propionate [extracellular space] + H+ [extracellular space] ⇌ 3-(3-hydroxy-phenyl)propionate [cytosol] + H+ [cytosol] | several | - | WP_007123959.1 | -

Subsystem: Putative Transporters